Inositol phosphate metabolism in Escherichia coli KTE96
Subsystem of AGORA2 Escherichia coli KTE96, a genome-scale metabolic model of Escherichia coli KTE96, version 2.01. It holds 3 reactions and 1 gene.

1. Myo-Inositol 1-Phosphatase, EC 3.1.3.25
   H2O + 1D-myo-inositol 1-phosphate(2-) → myo-inositol + phosphate  (cytosol)
   Genes: A1WG_RS18410

2. Myo-Inositol 3-Phosphatase, EC 3.1.3.25
   H2O + 1D-myo-inositol 3-phosphate(2-) → myo-inositol + phosphate  (cytosol)
   Genes: A1WG_RS18410

3. Myo-Inositol 4-Phosphatase, EC 3.1.3.25
   H2O + 1D-myo-inositol 4-phosphate(2-) → myo-inositol + phosphate  (cytosol)
   Genes: A1WG_RS18410